Transport, extracellular in an organism or community that the file does not name
Subsystem of CBE_2026 (Harry-Pollitt/cbe_draft_gem), a genome-scale metabolic model of an organism or community that the file does not name. It holds 75 reactions and 67 genes.
The model file names no subsystems; reactions are grouped by the subsystem or pathway that their identifiers have in BiGG, VMH, KEGG or MetaCyc, so a group may be only a fragment of its pathway.

- 4-Aminobutanoate [extracellular space] + H+ [extracellular space] -> 4-Aminobutanoate [cytosol] + H+ [cytosol]. 4 aminobutyrate reversible transport in via proton symport, encoded by LKBDOH_03261. Rhea 28915, 28916; MetaNetX MNXR94994.
- Acetaldehyde [extracellular space] <-> Acetaldehyde [cytosol]. Acetaldehyde reversible transport, spontaneous (no gene). MetaNetX MNXR95212.
- N-Acetyl-D-mannosamine [extracellular space] + Phosphoenolpyruvate [cytosol] -> N-Acetyl-D-mannosamine 6-phosphate [cytosol] + Pyruvate [cytosol]. N-acetyl-D-mannosamine transport via PTS, encoded by LKBDOH_01049. MetaNetX MNXR95275, MNXR190535.
- N-Acetylneuraminate [extracellular space] + H+ [extracellular space] -> N-Acetylneuraminate [cytosol] + H+ [cytosol]. N-acetylneuraminate proton symport, encoded by LKBDOH_02807. Rhea 28988, 28990; MetaNetX MNXR152781, MNXR190113.
- 2-Oxoglutarate [extracellular space] + H+ [extracellular space] -> 2-Oxoglutarate [cytosol] + H+ [cytosol]. 2 oxoglutarate reversible transport via symport, encoded by LKBDOH_03151 or LKBDOH_04492. Rhea 29011, 29012; MetaNetX MNXR95661.
- L-Alanine [extracellular space] + H+ [extracellular space] -> L-Alanine [cytosol] + H+ [cytosol]. L alanine reversible transport via proton symport, encoded by LKBDOH_03624 or LKBDOH_04106. Rhea 29446, 29443; MetaNetX MNXR95704, MNXR151244.
- L-Alanine [extracellular space] + Sodium [extracellular space] -> L-Alanine [cytosol] + Sodium [cytosol]. Alanine-Sodium symporter, encoded by LKBDOH_00917 or LKBDOH_02335. Rhea 29286, 29283; MetaNetX MNXR95692.
- L-Arginine [extracellular space] + H+ [extracellular space] -> L-Arginine [cytosol] + H+ [cytosol]. L arganine reversible transport via proton symport, encoded by LKBDOH_01357 or LKBDOH_01609 or LKBDOH_02334 or LKBDOH_02906 or (LKBDOH_02334 and LKBDOH_03166). MetaNetX MNXR95953.
- L-Arginine [extracellular space] <-> L-Arginine [cytosol]. ARGtiDF, encoded by LKBDOH_03476. Rhea 32145, 32144; MetaNetX MNXR95951.
- L-Asparagine [extracellular space] + Sodium [extracellular space] -> L-Asparagine [cytosol] + Sodium [cytosol]. L-asparagine transport in via sodium symport, encoded by LKBDOH_00917 or LKBDOH_02335. Rhea 71384, 71386; MetaNetX MNXR96057.
- Biotin [extracellular space] + H+ [extracellular space] -> Biotin [cytosol] + H+ [cytosol]. Biotin uptake, encoded by LKBDOH_02752. MetaNetX MNXR96334.
- Benzoate [extracellular space] <-> Benzoate [cytosol]. Benzoate transport (diffusion), spontaneous (no gene). Rhea 32811, 32813; MetaNetX MNXR96370.
- Citrate [extracellular space] + H+ [extracellular space] -> Citrate [cytosol] + H+ [cytosol]. Citrate reversible transport via symport, encoded by LKBDOH_01462. Rhea 32126, 32124; MetaNetX MNXR96746.
- CO2 [extracellular space] <-> CO2 [cytosol]. CO2 transporter via diffusion, spontaneous (no gene). Rhea 74892, 74891; MetaNetX MNXR96810.
- Deoxyadenosine [extracellular space] + H+ [extracellular space] -> Deoxyadenosine [cytosol] + H+ [cytosol]. Deoxyadenosine transport in via proton symport, encoded by LKBDOH_01456. Rhea 29980, 29979; MetaNetX MNXR97080.
- Deoxycytidine [extracellular space] + H+ [extracellular space] -> Deoxycytidine [cytosol] + H+ [cytosol]. Deoxycytidine transport in via proton symport, encoded by LKBDOH_01475 or LKBDOH_01537 or LKBDOH_02772. Rhea 29975, 29977; MetaNetX MNXR97209.
- ATP [cytosol] + Deoxyribose [extracellular space] + H2O [cytosol] -> ADP [cytosol] + Deoxyribose [cytosol] + H+ [cytosol] + Phosphate [cytosol]. Deoxyribose transport via ABC system (EC 3.6.3.17), encoded by LKBDOH_01174 and LKBDOH_01175 and LKBDOH_01176 and LKBDOH_01177. MetaNetX MNXR153396, MNXR97782.
- Fe2+ [extracellular space] -> Fe2+ [cytosol]. Iron  II  transport, encoded by LKBDOH_00042 or LKBDOH_02085 or LKBDOH_03441 or LKBDOH_04015. Rhea 28489, 28488; MetaNetX MNXR99505.
- D-Glucose [extracellular space] + H+ [extracellular space] -> D-Glucose [cytosol] + H+ [cytosol]. D-glucose transport in via proton symport, encoded by LKBDOH_03549. Rhea 69558, 69559; MetaNetX MNXR195436, MNXR100238.
- D-Glyceraldehyde [extracellular space] <-> D-Glyceraldehyde [cytosol]. Glyceraldehyde facilitated diffusion, encoded by LKBDOH_02315. MetaNetX MNXR100311.
- Glycolate [extracellular space] + H+ [extracellular space] -> Glycolate [cytosol] + H+ [cytosol]. Glycolate transport via proton symport, reversible, encoded by LKBDOH_02999. Rhea 29411, 29413; MetaNetX MNXR100334.
- Glycerol [cytosol] <-> Glycerol [extracellular space]. Glycerol transport via channel, encoded by LKBDOH_02315 or LKBDOH_02316. Rhea 29677, 29676; MetaNetX MNXR100343.
- Glycine [extracellular space] + H+ [extracellular space] -> Glycine [cytosol] + H+ [cytosol]. Glycine reversible transport via proton symport, encoded by LKBDOH_01589 or LKBDOH_03587. Rhea 28899, 28901; MetaNetX MNXR100368.
- Glycine [extracellular space] + Sodium [extracellular space] -> Glycine [cytosol] + Sodium [cytosol]. Glycine transport via sodium symport, encoded by LKBDOH_00917 or LKBDOH_02335. Rhea 68228, 68230; MetaNetX MNXR100351.
- Guanosine [extracellular space] + H+ [extracellular space] -> Guanosine [cytosol] + H+ [cytosol]. Guanosine transport in via proton symport, encoded by LKBDOH_01456. Rhea 70917, 70918; MetaNetX MNXR100434, MNXR188163.
- Guanine [extracellular space] <-> Guanine [cytosol]. Guanine transport, encoded by LKBDOH_01570. Rhea 71531, 71533; MetaNetX MNXR100465, MNXR191959.
- Guanine [extracellular space] + H+ [extracellular space] -> Guanine [cytosol] + H+ [cytosol]. Guanine reversible transport via proton symport, encoded by LKBDOH_00008 or LKBDOH_03248. MetaNetX MNXR100466, MNXR191958.
- H+ [extracellular space] + Hypoxanthine [extracellular space] -> H+ [cytosol] + Hypoxanthine [cytosol]. Hypoxanthine reversible transport via proton symport, encoded by LKBDOH_00008 or LKBDOH_03248. MetaNetX MNXR191962, MNXR100748.
- H+ [extracellular space] + Potassium [extracellular space] -> H+ [cytosol] + Potassium [cytosol]. Potassium reversible transport  via proton symport, encoded by LKBDOH_02372 or LKBDOH_02658 or LKBDOH_03366 or (LKBDOH_03806 and LKBDOH_03885). Rhea 28490, 28491; MetaNetX MNXR100951.
- L-Lysine [extracellular space] <-> L-Lysine [cytosol]. LYStiDF, encoded by LKBDOH_03476. Rhea 70936, 70937; MetaNetX MNXR188333, MNXR101269.
- H+ [extracellular space] + L-Lactate [extracellular space] -> H+ [cytosol] + L-Lactate [cytosol]. L lactate reversible transport via proton symport, encoded by LKBDOH_02999. Rhea 29415, 29418; MetaNetX MNXR101277.
- ATP [cytosol] + H2O [cytosol] + Maltotetraose [extracellular space] -> ADP [cytosol] + H+ [cytosol] + Maltotetraose [cytosol] + Phosphate [cytosol]. Maltotetraose transport via ABC system (EC 7.5.2.1, 3.6.3.18), encoded by LKBDOH_02808. MetaNetX MNXR101360, MNXR188353.
- H+ [extracellular space] + Maltose [extracellular space] -> H+ [cytosol] + Maltose [cytosol]. Maltose transport in via proton symport, encoded by LKBDOH_02807. MetaNetX MNXR178938, MNXR101365.
- H+ [extracellular space] + D-Mannose [extracellular space] -> H+ [cytosol] + D-Mannose [cytosol]. D mannose transport in via proton symport, encoded by LKBDOH_02807 or LKBDOH_03549. Rhea 69563, 69562; MetaNetX MNXR101403, MNXR188371.
- H+ [extracellular space] + Sodium [cytosol] -> H+ [cytosol] + Sodium [extracellular space]. Sodium proton antiporter  HNA is 11, encoded by LKBDOH_00482 or LKBDOH_02260 or LKBDOH_02371 or LKBDOH_02533 or LKBDOH_02711 or LKBDOH_02712 or LKBDOH_02713 or LKBDOH_02714 or LKBDOH_02715 or LKBDOH_02716 or LKBDOH_02717 or LKBDOH_02920. Rhea 29422, 29420; MetaNetX MNXR101803.
- Ammonium [extracellular space] <-> Ammonium [cytosol]. Ammonia reversible transport, encoded by LKBDOH_01229. Rhea 28748, 28749; MetaNetX MNXR101950.
- Protoheme [extracellular space] <-> Protoheme [cytosol]. Heme transport, encoded by LKBDOH_03334. Rhea 75445, 75444; MetaNetX MNXR102625.
- H+ [extracellular space] + Phosphate [extracellular space] -> H+ [cytosol] + Phosphate [cytosol]. Phosphate reversible transport via symport, encoded by LKBDOH_03945. Rhea 29941, 29940; MetaNetX MNXR102872.
- H+ [extracellular space] + L-Proline [extracellular space] -> H+ [cytosol] + L-Proline [cytosol]. L proline reversible transport via proton symport, encoded by LKBDOH_00890 or LKBDOH_03220 or LKBDOH_03398 or LKBDOH_03686 or LKBDOH_04210. Rhea 73812, 73814; MetaNetX MNXR146139, MNXR103211.
- H+ [extracellular space] + Spermidine [cytosol] -> H+ [cytosol] + Spermidine [extracellular space]. Spermidine transport in via proton antiport, encoded by LKBDOH_02441. Rhea 28735, 28737; MetaNetX MNXR104497.
- H+ [extracellular space] + Succinate [extracellular space] -> H+ [cytosol] + Succinate [cytosol]. Succinate transport via proton symport, encoded by LKBDOH_03151 or LKBDOH_03449. MetaNetX MNXR104622.
- H+ [extracellular space] + Sucrose [extracellular space] -> H+ [cytosol] + Sucrose [cytosol]. Sucrose transport in via proton symport, encoded by LKBDOH_02807. Rhea 72187, 72189; MetaNetX MNXR104640, MNXR188886.
- Thymine [extracellular space] <-> Thymine [cytosol]. Thymine reversible transport via facilated diffusion, encoded by LKBDOH_01570. Rhea 71530, 71529; MetaNetX MNXR195595, MNXR104853.
- Uracil [extracellular space] <-> Uracil [cytosol]. Uracil transport via facilated diffusion, encoded by LKBDOH_01570. Rhea 27319, 69405; MetaNetX MNXR105147, MNXR195602.
- H+ [extracellular space] + Uridine [extracellular space] -> H+ [cytosol] + Uridine [cytosol]. Uridine transport in via proton symport, encoded by LKBDOH_01475 or LKBDOH_01537 or LKBDOH_02772. Rhea 29953, 29952; MetaNetX MNXR105166, MNXR188992.
- H+ [extracellular space] + Xanthosine [extracellular space] -> H+ [cytosol] + Xanthosine [cytosol]. Xanthosine transport in via proton symport, encoded by LKBDOH_01456. Rhea 28942, 28940; MetaNetX MNXR105246, MNXR189026.
- L-Homoserine [extracellular space] <-> L-Homoserine [cytosol]. Major Facilitator(MFS) TCDB:2.A.1.44.1, no gene assigned. MetaNetX MNXR100678.
- Ornithine [extracellular space] <-> Ornithine [cytosol]. Ornithine transport via diffusion, encoded by LKBDOH_03476. Rhea 71200, 71202; MetaNetX MNXR102223.
- Ornithine [cytosol] + Putrescine [extracellular space] <-> Ornithine [extracellular space] + Putrescine [cytosol]. Putrescine/ornithine antiporter, encoded by LKBDOH_03943. Rhea 28827, 28828; MetaNetX MNXR103336.
Boundary reactions, extracellular space, leaves the system: 4-Hydroxybenzoate; L-Arabinose; L-Asparagine; Cytidine; Ethanol; D-Fructose; Sn-Glycero-3-phosphocholine; D-Galactose; Galactitol; D-Glucose; D-Glyceraldehyde; Glycolate; Oxidized glutathione; Isocitrate; L-Methionine; L-Proline; L-Prolinylglycine; D-Sorbitol; Spermidine; L-Threonine; Thymine; Trehalose; Tetradecenoate (n-C14:1); Urate.
Boundary reactions, extracellular space, both ways: Fe2+; Ammonium.